# Aminoacyl-tRNA biosynthesis - Planctomyces sp. SH-PL14
KEGG pathway pls00970
Organism: Planctomyces sp. SH-PL14 (Prokaryotes > Bacteria > Planctomycetota > Planctomyces)
Projected from a reference pathway through KEGG orthologs, so not all of it need apply to this organism.
Class: Genetic Information Processing > Translation

Reactions:
  L-Tyrosine => L-Tyrosyl-tRNA(Tyr). ATP + L-Tyrosine + tRNA(Tyr) <=> AMP + Diphosphate + L-Tyrosyl-tRNA(Tyr) (R02918, EC 6.1.1.1). Catalysed by tyrosyl-tRNA synthetase: tyrS (VT03_03125).
  L-Alanine => L-Alanyl-tRNA. ATP + L-Alanine + tRNA(Ala) <=> AMP + Diphosphate + L-Alanyl-tRNA (R03038, EC 6.1.1.7). Catalysed by alanyl-tRNA synthetase: alaS (VT03_27365).
  L-Arginine => L-Arginyl-tRNA(Arg). ATP + L-Arginine + tRNA(Arg) <=> AMP + Diphosphate + L-Arginyl-tRNA(Arg) (R03646, EC 6.1.1.19). Catalysed by arginyl-tRNA synthetase: argS (VT03_07300).
  L-Asparagine => L-Asparaginyl-tRNA(Asn). ATP + L-Asparagine + tRNA(Asn) <=> AMP + Diphosphate + L-Asparaginyl-tRNA(Asn) (R03648, EC 6.1.1.22). Catalysed by asparaginyl-tRNA synthetase: asnS (VT03_01700).
  L-Asparaginyl-tRNA(Asn) => L-Aspartyl-tRNA(Asn). L-Asparaginyl-tRNA(Asn) + L-Glutamate + Orthophosphate + ADP <=> L-Aspartyl-tRNA(Asn) + L-Glutamine + ATP + H2O (R04212, EC 6.3.5.6). Catalysed by aspartyl-tRNA(Asn)/glutamyl-tRNA(Gln) amidotransferase subunit A: gatA (VT03_00040); aspartyl-tRNA(Asn)/glutamyl-tRNA(Gln) amidotransferase subunit B: gatB (VT03_32655); aspartyl-tRNA(Asn)/glutamyl-tRNA(Gln) amidotransferase subunit C: gatC (VT03_00045).
  L-Cysteine => L-Cysteinyl-tRNA(Cys). ATP + L-Cysteine + tRNA(Cys) <=> AMP + Diphosphate + L-Cysteinyl-tRNA(Cys) (R03650, EC 6.1.1.16). Catalysed by cysteinyl-tRNA synthetase: cysS (VT03_04725).
  L-Glutamine => Glutaminyl-tRNA. ATP + L-Glutamine + tRNA(Gln) <=> AMP + Diphosphate + Glutaminyl-tRNA (R03652, EC 6.1.1.18). Catalysed by glutaminyl-tRNA synthetase: glnS (VT03_08985).
  Glutaminyl-tRNA => L-Glutamyl-tRNA(Gln). Glutaminyl-tRNA + L-Glutamate + Orthophosphate + ADP <=> L-Glutamyl-tRNA(Gln) + L-Glutamine + ATP + H2O (R03905, EC 6.3.5.7). Catalysed by aspartyl-tRNA(Asn)/glutamyl-tRNA(Gln) amidotransferase subunit A: gatA; aspartyl-tRNA(Asn)/glutamyl-tRNA(Gln) amidotransferase subunit B: gatB; aspartyl-tRNA(Asn)/glutamyl-tRNA(Gln) amidotransferase subunit C: gatC.
  Glycine => Glycyl-tRNA(Gly). ATP + Glycine + tRNA(Gly) <=> AMP + Diphosphate + Glycyl-tRNA(Gly) (R03654, EC 6.1.1.14). Catalysed by glycyl-tRNA synthetase: glyQS (VT03_02360).
  L-Histidine => L-Histidyl-tRNA(His). ATP + L-Histidine + tRNA(His) <=> AMP + Diphosphate + L-Histidyl-tRNA(His) (R03655, EC 6.1.1.21). Catalysed by histidyl-tRNA synthetase: hisS (VT03_04680).
  L-Isoleucine => L-Isoleucyl-tRNA(Ile). ATP + L-Isoleucine + tRNA(Ile) <=> AMP + Diphosphate + L-Isoleucyl-tRNA(Ile) (R03656, EC 6.1.1.5). Catalysed by isoleucyl-tRNA synthetase: ileS (VT03_18475).
  L-Leucine => L-Leucyl-tRNA. ATP + L-Leucine + tRNA(Leu) <=> AMP + Diphosphate + L-Leucyl-tRNA (R03657, EC 6.1.1.4). Catalysed by leucyl-tRNA synthetase: leuS (VT03_27135).
  L-Lysine => L-Lysyl-tRNA. ATP + L-Lysine + tRNA(Lys) <=> AMP + Diphosphate + L-Lysyl-tRNA (R03658, EC 6.1.1.6). Catalysed by lysyl-tRNA synthetase, class II: lysS (VT03_18725).
  L-Methionine => L-Methionyl-tRNA. ATP + L-Methionine + tRNA(Met) <=> AMP + Diphosphate + L-Methionyl-tRNA (R03659, EC 6.1.1.10). Catalysed by methionyl-tRNA synthetase: metG (VT03_24645).
  L-Methionyl-tRNA + 10-Formyltetrahydrofolate <=> Tetrahydrofolate + N-Formylmethionyl-tRNA (R03940, EC 2.1.2.9). Catalysed by methionyl-tRNA formyltransferase: fmt (VT03_05135).
  L-Phenylalanine => L-Phenylalanyl-tRNA(Phe). ATP + L-Phenylalanine + tRNA(Phe) <=> AMP + Diphosphate + L-Phenylalanyl-tRNA(Phe) (R03660, EC 6.1.1.20). Catalysed by phenylalanyl-tRNA synthetase alpha chain: pheS (VT03_27370); phenylalanyl-tRNA synthetase beta chain: pheT (VT03_04055).
  L-Proline => L-Prolyl-tRNA(Pro). ATP + L-Proline + tRNA(Pro) <=> AMP + Diphosphate + L-Prolyl-tRNA(Pro) (R03661, EC 6.1.1.15). Catalysed by prolyl-tRNA synthetase: proS (VT03_28510).
  L-Serine => L-Seryl-tRNA(Ser). ATP + L-Serine + tRNA(Ser) <=> AMP + Diphosphate + L-Seryl-tRNA(Ser) (R03662, EC 6.1.1.11). Catalysed by seryl-tRNA synthetase: serS (VT03_12535).
  L-Threonine => L-Threonyl-tRNA(Thr). ATP + L-Threonine + tRNA(Thr) <=> AMP + Diphosphate + L-Threonyl-tRNA(Thr) (R03663, EC 6.1.1.3). Catalysed by threonyl-tRNA synthetase: thrS (VT03_09480).
  L-Tryptophan => L-Tryptophanyl-tRNA(Trp). ATP + L-Tryptophan + tRNA(Trp) <=> AMP + Diphosphate + L-Tryptophanyl-tRNA(Trp) (R03664, EC 6.1.1.2). Catalysed by tryptophanyl-tRNA synthetase: trpS (VT03_02960).
  L-Valine => L-Valyl-tRNA(Val). ATP + L-Valine + tRNA(Val) <=> AMP + Diphosphate + L-Valyl-tRNA(Val) (R03665, EC 6.1.1.9). Catalysed by valyl-tRNA synthetase: valS (VT03_15810).
  L-Aspartate => L-Aspartyl-tRNA(Asp). tRNA(Asp) + L-Aspartate + ATP <=> L-Aspartyl-tRNA(Asp) + Diphosphate + AMP (R05577, EC 6.1.1.12). Catalysed by aspartyl-tRNA synthetase: aspS (VT03_20180).
  L-Glutamate => L-Glutamyl-tRNA(Glu). tRNA(Glu) + L-Glutamate + ATP <=> L-Glutamyl-tRNA(Glu) + Diphosphate + AMP (R05578, EC 6.1.1.17). Catalysed by glutamyl-tRNA synthetase: gltX1 (VT03_08640), gltX (VT03_06890).
  L-Serine => L-Seryl-tRNA(Sec). ATP + L-Serine + tRNA(Sec) <=> AMP + Diphosphate + L-Seryl-tRNA(Sec) (R08218, EC 6.1.1.11). Catalysed by seryl-tRNA synthetase: serS.

Other genes on the map:
  VT03_19140: tRNA-Ala [K14218]
  VT03_24550: tRNA-Ala [K14218]
  VT03_28275: tRNA-Ala [K14218]
  VT03_13015: tRNA-Ala [K14218]
  VT03_27465: tRNA-Arg [K14219]
  VT03_14645: tRNA-Arg [K14219]
  VT03_03225: tRNA-Arg [K14219]
  VT03_18340: tRNA-Arg [K14219]
  VT03_25235: tRNA-Arg [K14219]
  VT03_13045: tRNA-Arg [K14219]
  VT03_09160: tRNA-Asn [K14220]
  VT03_30815: tRNA-Asp [K14221]
  VT03_09430: tRNA-Asp [K14221]
  VT03_00845: tRNA-Cys [K14222]
  VT03_09780: tRNA-Gln [K14223]
  VT03_04335: tRNA-Gln [K14223]
  VT03_13010: tRNA-Gln [K14223]
  VT03_24690: tRNA-Glu [K14224]
  VT03_13020: tRNA-Glu [K14224]
  VT03_00425: tRNA-Gly [K14225]
  VT03_08460: tRNA-Gly [K14225]
  VT03_32945: tRNA-Gly [K14225]
  VT03_13055: tRNA-His [K14226]
  VT03_00230: tRNA-His [K14226]
  VT03_19135: tRNA-Ile [K14227]
  VT03_23610: tRNA-Leu [K14228]
  VT03_27060: tRNA-Ser [K14228]
  VT03_13025: tRNA-Ser [K14228]
  VT03_32420: tRNA-Leu [K14228]
  VT03_14495: tRNA-Leu [K14228]
  VT03_24935: tRNA-Leu [K14228]
  VT03_30840: tRNA-Ser [K14228]
  VT03_32160: tRNA-Leu [K14228]
  VT03_02790: tRNA-Lys [K14229]
  VT03_27645: tRNA-Lys [K14229]
  VT03_08755: tRNA-Met [K14230]
  VT03_13640: tRNA-Met [K14230]
  VT03_13360: tRNA-Met [K14230]
  VT03_32490: tRNA-Met [K14230]
  VT03_30500: tRNA-Phe [K14231]
  VT03_21375: tRNA-Pro [K14232]
  VT03_05440: tRNA-Pro [K14232]
  VT03_11240: tRNA-Pro [K14232]
  VT03_05685: tRNA-Ser [K14233]
  VT03_03520: tRNA-Ser [K14233]
  VT03_20760: tRNA-Ser [K14233]
  VT03_27480: tRNA-Ser [K14233]
  VT03_07685: tRNA-Thr [K14234]
  VT03_08455: tRNA-Thr [K14234]
  VT03_08470: tRNA-Thr [K14234]
  VT03_08440: tRNA-Trp [K14235]
  VT03_08465: tRNA-Tyr [K14236]
  VT03_30585: tRNA-Val [K14237]
  VT03_29105: tRNA-Val [K14237]
  VT03_09635: tRNA-Val [K14237]
  VT03_30740: tRNA-Val [K14237]
